Carbon fixation in photosynthetic organisms in Sulcia muelleri (strain GWSS)
Subsystem of Path2Models BMID000000141135, a genome-scale metabolic model of Sulcia muelleri (strain GWSS). It holds 9 reactions and 5 genes.
The model assigns no subsystems; reactions are grouped by the KEGG pathway of their KEGG reaction, so a group may be only a fragment of its pathway. Arrows are two-way because the pipeline did not curate directions.

- oxaloacetate + L-glutamate <-> 2-oxoglutarate + L-aspartate(1-) in the intracellular. L-Aspartate:2-oxoglutarate aminotransferase (EC 2.6.1.1), encoded by SMGWSS_210 or MetaCyc_GHLI_208_MONOMER.
- pyruvate + L-glutamate <-> 2-oxoglutarate + L-alanine zwitterion in the intracellular. L-Alanine:2-oxoglutarate aminotransferase (EC 2.6.1.2), encoded by SMGWSS_210.
- H(+) + 3-phosphonato-D-glyceroyl phosphate(4-) + NADPH <-> NADP(+) + D-glyceraldehyde 3-phosphate + phosphate in the intracellular. D-glyceraldehyde-3-phosphate:NADP+ oxidoreductase (phosphorylating) (EC 1.2.1.13, 1.2.1.59), encoded by SMGWSS_257 or MetaCyc_GHLI_256_MONOMER.
- H(+) + NADH(2-) + 3-phosphonato-D-glyceroyl phosphate(4-) <-> D-glyceraldehyde 3-phosphate + NAD(+) + phosphate in the intracellular. D-glyceraldehyde-3-phosphate:NAD+ oxidoreductase (phosphorylating) (EC 1.2.1.12, 1.2.1.13, 1.2.1.59), encoded by SMGWSS_257 or MetaCyc_GHLI_256_MONOMER.
- D-xylulose 5-phosphate(2-) + D-erythrose 4-phosphate(2-) <-> D-glyceraldehyde 3-phosphate + beta-D-fructofuranose 6-phosphate(2-) in the intracellular. D-Fructose 6-phosphate:D-glyceraldehyde-3-phosphate glycolaldehyde transferase (EC 2.2.1.1), no gene assigned.
- glycerone phosphate <-> D-glyceraldehyde 3-phosphate in the intracellular. D-glyceraldehyde-3-phosphate aldose-ketose-isomerase (EC 5.3.1.1), no gene assigned.
- NAD(+) + (S)-malate <-> NADH(2-) + CO(2) + pyruvate in the intracellular. (S)-malate:NAD+ oxidoreductase (decarboxylating) (EC 1.1.1.38, 1.1.1.39, 1.1.1.40, 4.1.1.3), encoded by SMGWSS_145.
- CO(2) + pyruvate + NADPH <-> NADP(+) + (S)-malate in the intracellular. (S)-Malate:NADP+ oxidoreductase(oxaloacetate-decarboxylating) (EC 1.1.1.38, 1.1.1.39, 1.1.1.40, 4.1.1.3), encoded by SMGWSS_145.
- 3-phosphonato-D-glyceroyl phosphate(4-) + ADP <-> 3-phospho-D-glycerate + ATP in the intracellular. ATP:3-phospho-D-glycerate 1-phosphotransferase (EC 2.7.2.3), no gene assigned.

Genes: SMGWSS_257, MetaCyc_GHLI_256_MONOMER, SMGWSS_210, MetaCyc_GHLI_208_MONOMER, SMGWSS_145